Amino Sugar and Nucleotide Sugar Metabolism II (SMP0426137)

Organism: Bacteroides clarus YIT 12056
Category: Metabolite Pathway / Metabolic
Propagated by homology from SMP0000906

Summary
The synthesis of amino sugars and nucleotide sugars starts with the phosphorylation of N-Acetylmuramic acid (MurNac) through its transport from the periplasmic space to the cytoplasm. Once in the cytoplasm, MurNac and water undergo a reversible reaction through a N-acetylmuramic acid 6-phosphate etherase, producing a D-lactic acid and N-Acetyl-D-Glucosamine 6-phosphate. This latter compound can also be introduced into the cytoplasm through a phosphorylating PTS permase in the inner membrane that allows for the transport of N-Acetyl-D-glucosamine from the periplasmic space. N-Acetyl-D-Glucosamine 6-phosphate can also be obtained from chitin dependent reactions. Chitin is hydrated through a bifunctional chitinase to produce chitobiose. This in turn gets hydrated by a beta-hexosaminidase to produce N-acetyl-D-glucosamine. The latter undergoes an atp dependent phosphorylation leading to the production of N-Acetyl-D-Glucosamine 6-phosphate. N-Acetyl-D-Glucosamine 6-phosphate is then be deacetylated in order to produce Glucosamine 6-phosphate through a N-acetylglucosamine-6-phosphate deacetylase. This compound can either be isomerized or deaminated into Beta-D-fructofuranose 6-phosphate through a glucosamine-fructose-6-phosphate aminotransferase and a glucosamine-6-phosphate deaminase respectively. Glucosamine 6-phosphate undergoes a reversible reaction to glucosamine 1 phosphate through a phosphoglucosamine mutase. This compound is then acetylated through a bifunctional protein glmU to produce a N-Acetyl glucosamine 1-phosphate. N-Acetyl glucosamine 1-phosphate enters the nucleotide sugar synthesis by reacting with UTP and hydrogen ion through a bifunctional protein glmU releasing pyrophosphate and a Uridine diphosphate-N-acetylglucosamine.This compound can either be isomerized into a UDP-N-acetyl-D-mannosamine or undergo a reaction with phosphoenolpyruvic acid through UDP-N-acetylglucosamine 1-carboxyvinyltransferase releasing a phosphate and a UDP-N-Acetyl-alpha-D-glucosamine-enolpyruvate. UDP-N-acetyl-D-mannosamine undergoes a NAD dependent dehydrogenation through a UDP-N-acetyl-D-mannosamine dehydrogenase, releasing NADH, a hydrogen ion and a UDP-N-Acetyl-alpha-D-mannosaminuronate, This compound is then used in the production of enterobacterial common antigens. UDP-N-Acetyl-alpha-D-glucosamine-enolpyruvate is reduced through a NADPH dependent UDP-N-acetylenolpyruvoylglucosamine reductase, releasing a NADP and a UDP-N-acetyl-alpha-D-muramate. This compound is involved in the D-glutamine and D-glutamate metabolism.